Path2Models BMID000000141996: Fructose and mannose metabolism
Organism: Shewanella baltica (strain OS223)
9 reactions and 12 genes.
The model assigns no subsystems; reactions are grouped by the KEGG pathway of their KEGG reaction, so a group may be only a fragment of its pathway. Arrows are two-way because the pipeline did not curate directions.

- D-fructofuranose 1,6-bisphosphate(4-) <-> D-glyceraldehyde 3-phosphate + glycerone phosphate in the intracellular. D-fructose-1,6-bisphosphate D-glyceraldehyde-3-phosphate-lyase (glycerone-phosphate-forming) (EC 4.1.2.13), encoded by Sbal223_3462 or MetaCyc_GJ6Y_3572_MONOMER.
- glycerone phosphate <-> D-glyceraldehyde 3-phosphate in the intracellular. D-glyceraldehyde-3-phosphate aldose-ketose-isomerase (EC 5.3.1.1), encoded by Sbal223_1124 or MetaCyc_GJ6Y_1154_MONOMER.
- D-glyceraldehyde + glycerone phosphate <-> D-fructofuranose 1-phosphate(2-) in the intracellular. D-Fructose 1-phosphate D-glyceraldehyde-3-phosphate-lyase (EC 4.1.2.13), encoded by Sbal223_3462 or MetaCyc_GJ6Y_3572_MONOMER.
- H2O + D-fructofuranose 1,6-bisphosphate(4-) <-> beta-D-fructofuranose 6-phosphate(2-) + phosphate in the intracellular. D-Fructose-1,6-bisphosphate 1-phosphohydrolase (EC 3.1.3.11), encoded by Sbal223_3663 or MetaCyc_GJ6Y_3774_MONOMER.
- H(+) + ADP + beta-D-fructofuranose 6-phosphate(2-) <-> beta-D-fructofuranose + ATP in the intracellular. ATP:D-fructose 6-phosphotransferase (EC 2.7.1.1, 2.7.1.4), encoded by Sbal223_0068 or Sbal223_2877 or Sbal223_3171 or MetaCyc_GJ6Y_2979_MONOMER or MetaCyc_GJ6Y_3275_MONOMER.
- H(+) + D-fructofuranose 1,6-bisphosphate(4-) + ADP <-> ATP + beta-D-fructofuranose 6-phosphate(2-) in the intracellular. ATP:D-fructose-6-phosphate 1-phosphotransferase (EC 2.7.1.11), encoded by Sbal223_3663.
- H(+) + D-fructofuranose 1,6-bisphosphate(4-) + phosphate <-> diphosphate(3-) + beta-D-fructofuranose 6-phosphate(2-) in the intracellular. diphosphate:D-fructose-6-phosphate 1-phosphotransferase (EC 2.7.1.90), encoded by Sbal223_3663.
- alpha-D-mannose 1-phosphate(2-) <-> D-mannopyranose 6-phosphate(2-) in the intracellular. D-mannose 6-phosphate 1,6-phosphomutase (EC 5.4.2.8), encoded by Sbal223_2789.
- L-rhamnofuranose <-> L-rhamnopyranose in the intracellular. R02438, no gene assigned.

Genes: Sbal223_3462, MetaCyc_GJ6Y_3572_MONOMER, Sbal223_1124, MetaCyc_GJ6Y_1154_MONOMER, Sbal223_3663, MetaCyc_GJ6Y_3774_MONOMER, Sbal223_0068, Sbal223_2877, Sbal223_3171, MetaCyc_GJ6Y_2979_MONOMER, MetaCyc_GJ6Y_3275_MONOMER, Sbal223_2789